noradrenaline and adrenaline degradation in an organism or community that the file does not name
Subsystem of filtered-Reactions.tbl (DriesClose/Validation-PaRMMoSaHN), a genome-scale metabolic model of an organism or community that the file does not name. It holds 17 reactions and 4 genes.

1. Ethanol:NAD+ oxidoreductase (rxn00543_c0), EC 1.1.1.1
   NAD + Ethanol <-> H+ + NADH + Acetaldehyde  (cytosol)
   Genes: NOEMGP_11310 or NOEMGP_12045

2. Glycerol:NAD+ oxidoreductase (rxn00763_c0), EC 1.1.1.1
   NAD + Glycerol <-> H+ + NADH + D-Glyceraldehyde  (cytosol)
   Genes: NOEMGP_11310 or NOEMGP_12045

3. Retinol:NAD+ oxidoreductase (rxn01530_c0), EC 1.1.1.1
   NAD + Retinol <-> H+ + NADH + Retinal  (cytosol)
   Genes: NOEMGP_11310 or NOEMGP_12045

4. Propane-1,3-diol:NAD+ 1-oxidoreductase (rxn01710_c0), EC 1.1.1.1
   H+ + NADH + Propanal <-> NAD + Optal  (cytosol)
   Genes: NOEMGP_07960 or NOEMGP_11310 or NOEMGP_12045 or NOEMGP_14250

5. Phenylethylalcohol:NAD+ oxidoreductase (rxn01902_c0), EC 1.1.1.1
   NAD + 2-phenylethanol <-> H+ + NADH + alpha-Tolualdehyde  (cytosol)
   Genes: NOEMGP_11310 or NOEMGP_12045

6. 4-Hydroxyphenylethanol:NAD+ oxidoreductase (rxn02996_c0), EC 1.1.1.1
   NAD + Tyrosol <-> H+ + NADH + 4-Hydroxyphenylacetaldehyde  (cytosol)
   Genes: NOEMGP_11310 or NOEMGP_12045

7. rxn03282 (rxn03282_c0), EC 1.1.1.1
   NAD + 5beta-Cholestane-3alpha,7alpha,26-triol <-> H+ + NADH + 3alpha,7alpha-Dihydroxy-5beta-cholestan-26-al  (cytosol)
   Genes: NOEMGP_11310 or NOEMGP_12045

8. 3,4-Dihydroxyphenylethyleneglycol:NAD+ oxidoreductase (rxn03333_c0), EC 1.1.1.1
   NAD + 3,4-Dihydroxyphenylethyleneglycol <-> H+ + NADH + 3,4-Dihydroxymandelaldehyde  (cytosol)
   Genes: NOEMGP_11310 or NOEMGP_12045

9. 3-Methylbutanol:NAD(P) oxidoreductase (rxn03955_c0), EC 1.1.1.1
   NAD + Isoamyl alcohol <-> H+ + NADH + 3-Methylbutanal  (cytosol)
   Genes: NOEMGP_11310 or NOEMGP_12045

10. 1-hydroxymethylnaphthalene:NAD+ oxidoreductase (rxn04726_c0), EC 1.1.1.1
   NAD + 1-Naphthalenemethanol <-> H+ + NADH + 1-Naphthaldehyde  (cytosol)
   Genes: NOEMGP_11310 or NOEMGP_12045

11. (2-naphthyl)methanol:NAD+ oxidoreductase (rxn04736_c0), EC 1.1.1.1
   NAD + (2-Naphthyl)methanol <-> H+ + NADH + 2-Naphthaldehyde  (cytosol)
   Genes: NOEMGP_11310 or NOEMGP_12045

12. Trichloroethanol:NAD+ oxidoreductase (rxn04908_c0), EC 1.1.1.1
   H+ + NADH + Chloral hydrate -> H2O + NAD + Trichloroethanol  (cytosol)
   Genes: NOEMGP_11310 or NOEMGP_12045

13. alcophosphamide:NAD+ oxidoreductase (rxn11809_c0), EC 1.1.1.1
   H+ + NADH + Aldophosphamide <-> NAD + Alcophosphamide  (cytosol)
   Genes: NOEMGP_11310 or NOEMGP_12045

14. 2-phenyl-1,3-propanediol monocarbamate:NAD+ oxidoreductase (rxn11834_c0), EC 1.1.1.1
   NAD + 2-Phenyl-1,3-propanediol monocarbamate <-> H+ + NADH + 3-Carbamoyl-2-phenylpropionaldehyde  (cytosol)
   Genes: NOEMGP_11310 or NOEMGP_12045

15. 4-hydroxy-5-phenyltetrahydro-1,3-oxazin-2-one:NAD+ oxidoreductase (rxn11838_c0), EC 1.1.1.1
   NAD + 4-Hydroxy-5-phenyltetrahydro-1,3-oxazin-2-one <-> H+ + NADH + 5-Phenyl-1,3-oxazinane-2,4-dione  (cytosol)
   Genes: NOEMGP_11310 or NOEMGP_12045

16. trans-3-Chloro-2-propene-1-ol:NAD+ oxidoreductase (rxn14054_c0), EC 1.1.1.1
   NAD + trans-3-Chloro-2-propene-1-ol <-> H+ + NADH + 3-Chloroallyl aldehyde  (cytosol)
   Genes: NOEMGP_11310 or NOEMGP_12045

17. cis-3-Chloro-2-propene-1-ol:NAD+ oxidoreductase (rxn14089_c0), EC 1.1.1.1
   NAD + cis-3-Chloro-2-propene-1-ol <-> H+ + NADH + cis-3-Chloroallyl aldehyde  (cytosol)
   Genes: NOEMGP_11310 or NOEMGP_12045